bin4_IDBA_re-assembly_contigs.fa_assembly.RAST.mdl (vicru93/Community-scale-metabolic-modelling-in-AD): Amino sugar and nucleotide sugar metabolism
Organism: an organism or community that the file does not name
11 reactions and 24 genes.
The model file names no subsystems; reactions are grouped by the subsystem or pathway that their identifiers have in BiGG, VMH, KEGG or MetaCyc, so a group may be only a fragment of its pathway.

1. phosphoenolpyruvate:N-acetyl-D-mannosamine C-(1-carboxyvinyl)transferase (phosphate-hydrolysing, 2-carboxy-2-oxoethyl-forming), EC 2.5.1.56, 4.1.3.19
   H2O + Phosphoenolpyruvate + N-Acetyl-D-mannosamine → Phosphate + Neu5Ac  (cytosol)
   Genes: bin4_IDBA_re-assembly_contigs.fa_assembly.RAST.CDS.957
   Rhea 19276; KEGG R01804; MetaNetX MNXR95297

2. CTP:N-acetylneuraminate cytidylyltransferase, EC 2.7.7.43
   CTP + Neu5Ac → PPi + H+ + CMP-N-acetylneuraminate  (cytosol)
   Genes: bin4_IDBA_re-assembly_contigs.fa_assembly.RAST.CDS.959 and bin4_IDBA_re-assembly_contigs.fa_assembly.RAST.CDS.959_mRNA
   KEGG R01117; MetaNetX MNXR95295

3. N-Acetyl-D-glucosamine 6-phosphate 2-epimerase, EC 5.1.3.9
   N-Acetyl-D-glucosamine 6-phosphate ⇌ N-Acetylmannosamine 6-phosphate  (cytosol)
   Genes: bin4_IDBA_re-assembly_contigs.fa_assembly.RAST.CDS.1664_mRNA and bin4_IDBA_re-assembly_contigs.fa_assembly.RAST.CDS.1664
   Rhea 25260, 25259; KEGG R02087; MetaNetX MNXR95804

4. UDP-N-acetylmuramate:NADP+ oxidoreductase, EC 1.1.1.158, 1.3.1.98
   NADP + UDP-MurNAc ⇌ NADPH + H+ + UDP-N-acetylglucosamine enolpyruvate  (cytosol)
   Genes: (bin4_IDBA_re-assembly_contigs.fa_assembly.RAST.CDS.1413_mRNA and bin4_IDBA_re-assembly_contigs.fa_assembly.RAST.CDS.1413) or bin4_IDBA_re-assembly_contigs.fa_assembly.RAST.CDS.1413
   Rhea 12251, 12250; KEGG R03192; MetaNetX MNXR141027, MNXR105041

5. chitobiose N-acetylglucosaminohydrolase, EC 3.2.1.52
   H2O + Chitobiose → 2 N-Acetyl-D-glucosamine  (cytosol)
   Genes: bin4_IDBA_re-assembly_contigs.fa_assembly.RAST.CDS.1760_mRNA and bin4_IDBA_re-assembly_contigs.fa_assembly.RAST.CDS.1760
   Rhea 30674; KEGG R00022; MetaNetX MNXR95628

6. Acetyl-CoA:D-glucosamine-1-phosphate N-acetyltransferase, EC 2.3.1.157
   Acetyl-CoA + D-Glucosamine1-phosphate → CoA + H+ + N-Acetyl-D-glucosamine1-phosphate  (cytosol)
   Genes: bin4_IDBA_re-assembly_contigs.fa_assembly.RAST.CDS.1059
   Rhea 13728; KEGG R05332; MetaNetX MNXR109490, MNXR138455

7. UTP:N-acetyl-alpha-D-glucosamine-1-phosphate uridylyltransferase, EC 2.7.7.23
   UTP + N-Acetyl-D-glucosamine1-phosphate → PPi + UDP-N-acetylglucosamine  (cytosol)
   Genes: bin4_IDBA_re-assembly_contigs.fa_assembly.RAST.CDS.1059
   Rhea 13510, 13512; KEGG R00416; MetaNetX MNXR138899, MNXR106519

8. Phosphoenolpyruvate:UDP-N-acetyl-D-glucosamine 1-carboxyvinyl-transferase, EC 2.5.1.7
   UDP-N-acetylglucosamine + Phosphoenolpyruvate → Phosphate + UDP-N-acetylglucosamine enolpyruvate  (cytosol)
   Genes: bin4_IDBA_re-assembly_contigs.fa_assembly.RAST.CDS.121 and bin4_IDBA_re-assembly_contigs.fa_assembly.RAST.CDS.121_mRNA
   Rhea 18684, 18682; KEGG R00660; MetaNetX MNXR105032

9. UDP-N-acetyl-D-glucosamine:NAD+ 6-oxidoreductase, EC 1.1.1.136
   H2O + 2 NAD + UDP-N-acetylglucosamine ⇌ 2 NADH + 3 H+ + UDP-N-acetyl-D-glucosaminouronate  (cytosol)
   Genes: bin4_IDBA_re-assembly_contigs.fa_assembly.RAST.CDS.923_mRNA and bin4_IDBA_re-assembly_contigs.fa_assembly.RAST.CDS.2163_mRNA and bin4_IDBA_re-assembly_contigs.fa_assembly.RAST.CDS.2246_mRNA and bin4_IDBA_re-assembly_contigs.fa_assembly.RAST.CDS.2163 and bin4_IDBA_re-assembly_contigs.fa_assembly.RAST.CDS.2246 and bin4_IDBA_re-assembly_contigs.fa_assembly.RAST.CDS.923
   Rhea 13328, 13326; KEGG R00421; MetaNetX MNXR106521, MNXR138973

10. D-Glucosamine 1-phosphate 1,6-phosphomutase, EC 5.4.2.10
   D-Glucosamine1-phosphate ⇌ D-Glucosamine phosphate  (cytosol)
   Genes: bin4_IDBA_re-assembly_contigs.fa_assembly.RAST.CDS.2217_mRNA and bin4_IDBA_re-assembly_contigs.fa_assembly.RAST.CDS.2217 and bin4_IDBA_re-assembly_contigs.fa_assembly.RAST.CDS.1293_mRNA and bin4_IDBA_re-assembly_contigs.fa_assembly.RAST.CDS.1293
   Rhea 23427; KEGG R02060; MetaNetX MNXR102526

11. D-glucosamine-6-phosphate aminohydrolase (ketol isomerizing), EC 3.5.99.6
   H2O + D-Glucosamine phosphate → NH3 + D-fructose-6-phosphate  (cytosol)
   Genes: bin4_IDBA_re-assembly_contigs.fa_assembly.RAST.CDS.942_mRNA and bin4_IDBA_re-assembly_contigs.fa_assembly.RAST.CDS.942
   KEGG R00765; MetaNetX MNXR138459

Genes: bin4_IDBA_re-assembly_contigs.fa_assembly.RAST.CDS.959, bin4_IDBA_re-assembly_contigs.fa_assembly.RAST.CDS.959_mRNA, bin4_IDBA_re-assembly_contigs.fa_assembly.RAST.CDS.957, bin4_IDBA_re-assembly_contigs.fa_assembly.RAST.CDS.942_mRNA, bin4_IDBA_re-assembly_contigs.fa_assembly.RAST.CDS.942, bin4_IDBA_re-assembly_contigs.fa_assembly.RAST.CDS.1664_mRNA, bin4_IDBA_re-assembly_contigs.fa_assembly.RAST.CDS.1664, bin4_IDBA_re-assembly_contigs.fa_assembly.RAST.CDS.1413_mRNA, bin4_IDBA_re-assembly_contigs.fa_assembly.RAST.CDS.1413, bin4_IDBA_re-assembly_contigs.fa_assembly.RAST.CDS.121, bin4_IDBA_re-assembly_contigs.fa_assembly.RAST.CDS.121_mRNA, bin4_IDBA_re-assembly_contigs.fa_assembly.RAST.CDS.1760_mRNA, bin4_IDBA_re-assembly_contigs.fa_assembly.RAST.CDS.1760, bin4_IDBA_re-assembly_contigs.fa_assembly.RAST.CDS.923_mRNA, bin4_IDBA_re-assembly_contigs.fa_assembly.RAST.CDS.2163_mRNA, bin4_IDBA_re-assembly_contigs.fa_assembly.RAST.CDS.2246_mRNA, bin4_IDBA_re-assembly_contigs.fa_assembly.RAST.CDS.2163, bin4_IDBA_re-assembly_contigs.fa_assembly.RAST.CDS.2246, bin4_IDBA_re-assembly_contigs.fa_assembly.RAST.CDS.923, bin4_IDBA_re-assembly_contigs.fa_assembly.RAST.CDS.1059, bin4_IDBA_re-assembly_contigs.fa_assembly.RAST.CDS.2217_mRNA, bin4_IDBA_re-assembly_contigs.fa_assembly.RAST.CDS.2217, bin4_IDBA_re-assembly_contigs.fa_assembly.RAST.CDS.1293_mRNA, bin4_IDBA_re-assembly_contigs.fa_assembly.RAST.CDS.1293